Cardiolipin Biosynthesis CL(10:0/18:2(9Z,11Z)/i-19:0/i-20:0) (SMP0178832)

Organism: Homo sapiens
Category: Metabolic

Description:
Cardiolipin (CL) is an important component of the inner mitochondrial membrane where it constitutes about 20% of the total lipid composition. It is essential for the optimal function of numerous enzymes that are involved in mitochondrial energy metabolism (Wikipedia). Cardiolipin biosynthesis occurs mainly in the mitochondria, but there also exists an alternative synthesis route for CDP-diacylglycerol that takes place in the endoplasmic reticulum. This second route may supplement this pathway. All membrane-localized enzymes are coloured dark green in the image. First, dihydroxyacetone phosphate (or glycerone phosphate) from glycolysis is used by the cytosolic enzyme glycerol-3-phosphate dehydrogenase [NAD(+)] to synthesize sn-glycerol 3-phosphate. Second, the mitochondrial outer membrane enzyme glycerol-3-phosphate acyltransferase esterifies an acyl-group to the sn-1 position of sn-glycerol 3-phosphate to form 1-acyl-sn-glycerol 3-phosphate (lysophosphatidic acid or LPA). Third, the enzyme 1-acyl-sn-glycerol-3-phosphate acyltransferase converts LPA into phosphatidic acid (PA or 1,2-diacyl-sn-glycerol 3-phosphate) by esterifying an acyl-group to the sn-2 position of the glycerol backbone. PA is then transferred to the inner mitochondrial membrane to continue cardiolipin synthesis. Fourth, magnesium-dependent phosphatidate cytidylyltransferase catalyzes the conversion of PA into CDP-diacylglycerol. Fifth, CDP-diacylglycerol--glycerol-3-phosphate 3-phosphatidyltransferase synthesizes phosphatidylglycerophosphate (PGP). Sixth, phosphatidylglycerophosphatase and protein-tyrosine phosphatase dephosphorylates PGP to form phosphatidylglycerol (PG). Last, cardiolipin synthase catalyzes the synthesis of cardiolipin by transferring a phosphatidyl group from a second CDP-diacylglycerol to PG. It requires a divalent metal cation cofactor.

Proteins:
Glycerol-3-phosphate dehydrogenase [NAD(+)], cytoplasmic (GPD1, P21695); 1-Acyl-sn-glycerol-3-phosphate acyltransferase epsilon (AGPAT5, Q9NUQ2); Phosphatidate cytidylyltransferase 2 (CDS2, O95674); CDP-diacylglycerol--glycerol-3-phosphate 3-phosphatidyltransferase, mitochondrial (PGS1, Q32NB8); Phosphatidylglycerophosphatase and protein-tyrosine phosphatase 1 (PTPMT1, Q8WUK0); Cardiolipin synthase (CRLS1, Q9UJA2); Glycerol-3-phosphate acyltransferase

Genes in the diagram:
GPAM

Metabolites:
(9Z,11Z)-Octadecadienoyl-CoA; CDP-DG(i-19:0/i-20:0); Coenzyme A; Cytidine monophosphate; Cytidine triphosphate; Decanoyl-CoA; Dihydroxyacetone phosphate; Glycerol 3-phosphate; Hydrogen Ion; LysoPA(10:0/0:0); NAD; NADH; PG(16:0/16:0); Phosphate; Pyrophosphate; Water

Reactions among these elements:
1. Dihydroxyacetone phosphate + NADH => Glycerol 3-phosphate + NAD; catalyst: Glycerol-3-phosphate dehydrogenase [NAD(+)], cytoplasmic (GPD1)
2. Decanoyl-CoA + Glycerol 3-phosphate => Coenzyme A + LysoPA(10:0/0:0); catalyst: Glycerol-3-phosphate acyltransferase (GPAM), glycerol-3-phosphate acyltransferase

References:
PMID 16678169, PMID 21173190, PMID 22409430, PMID 16460752, PMID 24549054, PMID 7772607, PMID 14702039, PMID 17974005